One subsystem of SRR9205534.asm1 (Gibbons-Lab/2021_microbiome_course_data), a genome-scale metabolic model of an organism or community that the file does not name: 23 reactions and 10 genes.
The model file names no subsystems; reactions are grouped by the subsystem or pathway that their identifiers have in BiGG, VMH, KEGG or MetaCyc, so a group may be only a fragment of its pathway.

1. L-alanyl-gamma-L-glutamate peptidase, EC 3.4.13.18
   L-alanine-L-glutamate + H2O → L-Alanine + L-Glutamate  (cytosol)
   Genes: k141_19_48
   Rhea 29335, 29336; MetaNetX MNXR101011

2. Murein D,D-endopeptidase (murein3px4p) (periplasm)
   H2O + Two disacharide linked murein units, tripeptide crosslinked tetrapeptide (A2pm->D-ala) (middle of chain) → Two linked disacharide tetrapeptide and tripeptide murein units (uncrosslinked, middle of chain)  (periplasm)
   Genes: k141_40_62
   MetaNetX MNXR101435

3. Murein lytic transglycosylase (murein4p3p) (periplasm)
   Two linked disacharide tetrapeptide and tripeptide murein units (uncrosslinked, middle of chain) → N-Acetyl-D-glucosamine(anhydrous)N-Acetylmuramyl-tripeptide + N-Acetyl-D-glucosamine(anhydrous)N-Acetylmuramyl-tetrapeptide  (periplasm)
   Genes: k141_44_530
   MetaNetX MNXR143246

4. N-Acetyl-D-glucosamine(anhydrous)N-Acetylmuramyl-tripeptide amidase (periplasm)
   N-Acetyl-D-glucosamine(anhydrous)N-Acetylmuramyl-tripeptide + H2O → L-alanine-D-glutamate-meso-2,6-diaminoheptanedioate + N-Acetyl-D-glucosamine(anhydrous)N-Acetylmuramic acid  (periplasm)
   Genes: k141_53_38
   MetaNetX MNXR95543

5. Tripeptide (LalaDgluMdap) transport via ABC system (periplasm)
   L-alanine-D-glutamate-meso-2,6-diaminoheptanedioate [periplasm] + ATP [cytosol] + H2O [cytosol] → L-alanine-D-glutamate-meso-2,6-diaminoheptanedioate [cytosol] + ADP [cytosol] + H+ [cytosol] + Phosphate [cytosol]
   MetaNetX MNXR94970

6. UDP-N-acetylmuramate:L-alanyl-gamma-D-glutamyl-meso-diaminopimelate ligase
   L-alanine-D-glutamate-meso-2,6-diaminoheptanedioate + ATP + UDP-N-acetylmuramate → ADP + H+ + Phosphate + UDP-N-acetylmuramoyl-L-alanyl-D-gamma-glutamyl-meso-2,6-diaminopimelate  (cytosol)
   Genes: k141_60_141
   MetaNetX MNXR143440

7. N-Acetyl-D-glucosamine(anhydrous)N-Acetylmuramyl-tetrapeptide amidase (periplasm)
   N-Acetyl-D-glucosamine(anhydrous)N-Acetylmuramyl-tetrapeptide + H2O → L-alanine-D-glutamate-meso-2,6-diaminoheptanedioate-D-alanine + N-Acetyl-D-glucosamine(anhydrous)N-Acetylmuramic acid  (periplasm)
   Genes: k141_53_38
   MetaNetX MNXR95546

8. Tetrapeptide (LalaDgluMdapDala) transport via ABC system (periplasm)
   L-alanine-D-glutamate-meso-2,6-diaminoheptanedioate-D-alanine [periplasm] + ATP [cytosol] + H2O [cytosol] → L-alanine-D-glutamate-meso-2,6-diaminoheptanedioate-D-alanine [cytosol] + ADP [cytosol] + H+ [cytosol] + Phosphate [cytosol]
   MetaNetX MNXR95050

9. Tetrapeptide L,D-carboxypeptidase
   L-alanine-D-glutamate-meso-2,6-diaminoheptanedioate-D-alanine + H2O → L-alanine-D-glutamate-meso-2,6-diaminoheptanedioate + D-Alanine  (cytosol)
   Genes: k141_44_112
   MetaNetX MNXR95049

10. UDP-N-acetylmuramate:L-alanyl-gamma-D-glutamyl-meso-diaminopimelate-D-alanine ligase
   L-alanine-D-glutamate-meso-2,6-diaminoheptanedioate-D-alanine + ATP + UDP-N-acetylmuramate → ADP + H+ + Phosphate + UDP-N-acetylmuramoyl-L-alanyl-D-gamma-glutamyl-meso-2,6-diaminopimelate-D-alanine  (cytosol)
   Genes: k141_60_141
   MetaNetX MNXR143441

11. UDP-N-acetylmuramoyl-L-alanyl-D-gamma-glutamyl-meso-2,6-diaminopimelate-D-alanine L,D-carboxypeptidase
   H2O + UDP-N-acetylmuramoyl-L-alanyl-D-gamma-glutamyl-meso-2,6-diaminopimelate-D-alanine → D-Alanine + UDP-N-acetylmuramoyl-L-alanyl-D-gamma-glutamyl-meso-2,6-diaminopimelate  (cytosol)
   Genes: k141_44_112
   MetaNetX MNXR105116

12. GlcNAc-anhMurNAc tetrapeptide transport in via proton symport (periplasm)
   N-Acetyl-D-glucosamine(anhydrous)N-Acetylmuramyl-tetrapeptide [periplasm] + H+ [periplasm] → N-Acetyl-D-glucosamine(anhydrous)N-Acetylmuramyl-tetrapeptide [cytosol] + H+ [cytosol]
   MetaNetX MNXR95549

13. N-Acetyl-D-glucosamine(anhydrous)N-Acetylmuramyl-tetrapeptide beta -1,4-N-acetylglucosaminidase
   N-Acetyl-D-glucosamine(anhydrous)N-Acetylmuramyl-tetrapeptide + H2O → N-Acetyl-D-glucosamine + 1,6-anhydrous-N-Acetylmuramyl-tetrapeptide  (cytosol)
   Genes: k141_26_12
   MetaNetX MNXR95548

14. N-acetylglucosamine kinase, EC 2.7.1.59
   N-Acetyl-D-glucosamine + ATP → N-Acetyl-D-glucosamine 6-phosphate + ADP + H+  (cytosol)
   Rhea 17417, 17418; KEGG R01201; MetaNetX MNXR95249

15. Anhydrous-N-Acetylmuramyl-tetrapeptide L,D-carboxypeptidase
   1,6-anhydrous-N-Acetylmuramyl-tetrapeptide + H2O → D-Alanine + 1,6-anhydrous-N-Acetylmuramyl-tripeptide  (cytosol)
   Genes: k141_44_112
   MetaNetX MNXR95794

16. Anhydrous-N-Acetylmuramyl-tripeptide amidase
   1,6-anhydrous-N-Acetylmuramyl-tripeptide + H2O → L-alanine-D-glutamate-meso-2,6-diaminoheptanedioate + 1,6-anhydrous-N-Acetylmuramate  (cytosol)
   MetaNetX MNXR95792

17. 1,6-anhydrous-N-Acetylmuramate kinase
   1,6-anhydrous-N-Acetylmuramate + ATP + H2O → N-acetylmuramate 6-phosphate + ADP + H+  (cytosol)
   MetaNetX MNXR95840

18. Murein D,D-endopeptidase (murein4px4px4p) (periplasm)
   H2O + Three disacharide linked murein units (tetrapeptide crosslinked tetrapeptide (A2pm->D-ala) & tetrapeptide corsslinked tetrapeptide (A2pm->D-ala)) (middle of chain) → Three disacharide linked murein units (tetrapeptide crosslinked tetrapeptide (A2pm->D-ala), one uncrosslinked tetrapaptide) (middle of chain)  (periplasm)
   Genes: k141_40_62
   MetaNetX MNXR143211

19. Murein lytic transglycosylase (murein4px4p4p) (periplasm)
   Three disacharide linked murein units (tetrapeptide crosslinked tetrapeptide (A2pm->D-ala), one uncrosslinked tetrapaptide) (middle of chain) → N-Acetyl-D-glucosamine(anhydrous)N-Acetylmuramyl-tetrapeptide + Two disacharide linked murein units, tetrapeptide corsslinked tetrapeptide (A2pm->D-ala) (middle of chain)  (periplasm)
   Genes: k141_44_530
   MetaNetX MNXR143248

20. Murein D,D-endopeptidase (murein4px4p) (periplasm)
   H2O + Two disacharide linked murein units, tetrapeptide corsslinked tetrapeptide (A2pm->D-ala) (middle of chain) → Two linked disacharide tetrapeptide murein units (uncrosslinked, middle of chain)  (periplasm)
   Genes: k141_40_62
   MetaNetX MNXR143210

21. Murein lytic transglycosylase (murein4p4p) (periplasm)
   Two linked disacharide tetrapeptide murein units (uncrosslinked, middle of chain) → 2 N-Acetyl-D-glucosamine(anhydrous)N-Acetylmuramyl-tetrapeptide  (periplasm)
   Genes: k141_44_530
   MetaNetX MNXR143245

22. Murein L,D-endopeptidase (murein3px3p) (periplasm)
   H2O + Two disacharide linked murein units, tripeptide crosslinked tripeptide (A2pm->A2pm) (middle of chain) → Two linked disacharide tripeptide murein units (uncrosslinked, middle of chain)  (periplasm)
   Genes: k141_32_75 or k141_38_93 or k141_45_165
   MetaNetX MNXR143242

23. Murein lytic transglycosylase (murein3p3p) (periplasm)
   Two linked disacharide tripeptide murein units (uncrosslinked, middle of chain) → 2 N-Acetyl-D-glucosamine(anhydrous)N-Acetylmuramyl-tripeptide  (periplasm)
   Genes: k141_44_530
   MetaNetX MNXR143247

Subsystem: Murein Recycling